GCA_003269275.1 (dienerlab/2026_strain_course): L-arginine degradation X (arginine monooxygenase pathway)
Organism: an organism or community that the file does not name
9 reactions and 2 genes.

1. Acetamide amidohydrolase, EC 3.5.1.4
   H2O + Acetamide → NH3 + Acetate  (cytosol)
   Genes: QLTS01000002_1_206

2. L-Arginine:oxygen 2-oxidoreductase (decarboxylating), EC 1.13.12.1
   O2 + L-Arginine → H2O + CO2 + 4-Guanidinobutanamide  (cytosol)
   Genes: QLTS01000012_1_31

3. 4-Guanidinobutanamide amidohydrolase, EC 3.5.1.4
   H2O + 4-Guanidinobutanamide → NH3 + 4-Guanidinobutanoate  (cytosol)
   Genes: QLTS01000002_1_206

4. 4-Guanidinobutanoate amidinohydrolase, EC 3.5.3.7
   H2O + 4-Guanidinobutanoate → Urea + GABA  (cytosol)

5. 2-phenylacetamide amidohydrolase, EC 3.5.1.4
   H2O + H+ + 2-Phenylacetamide → NH3 + PACT  (cytosol)
   Genes: QLTS01000002_1_206

6. Indole-3-acetamide amidohydrolase, EC 3.5.1.4
   H2O + Indole-3-acetamide → NH3 + Indoleacetate  (cytosol)
   Genes: QLTS01000002_1_206

7. AMID5, EC 3.5.1.4
   H2O + Acrylamide → NH3 + Acrylate  (cytosol)
   Genes: QLTS01000002_1_206

8. Acylamide aminohydrolase, EC 3.5.1.4
   H2O + Benzamide → NH3 + Benzoate  (cytosol)
   Genes: QLTS01000002_1_206

9. Monocarboxylic acid amide amidohydrolase, EC 3.5.1.4
   H2O + Monocarboxylic acid amide → NH3 + Carboxylic acid  (cytosol)
   Genes: QLTS01000002_1_206